De Novo Triacylglycerol Biosynthesis TG(18:1(9Z)/20:0/20:3(8Z,11Z,14Z)) (SMP0086165, PW087184)

Organism: Caenorhabditis elegans
Category: Metabolic

Summary
A triglyceride (TG, triacylglycerol, TAG, or triacylglyceride) is an ester derived from glycerol and three fatty acids. Triglycerides are the main constituents of body fat in humans and other animals, as well as vegetable fat (Wikipedia). De novo biosynthesis of triglycerides is also known as the phosphatidic acid pathway. All membrane-localized enzymes are coloured dark green in the image. First, dihydroxyacetone phosphate (or glycerone phosphate) from glycolysis is used by the cytoplasmic enzyme glycerol-3-phosphate dehydrogenase [NAD(+)] to synthesize sn-glycerol 3-phosphate. Second, the mitochondrial outer membrane enzyme glycerol-3-phosphate acyltransferase esterifies an acyl-group to the sn-1 position of sn-glycerol 3-phosphate to form 1-acyl-sn-glycerol 3-phosphate (lysophosphatidic acid or LPA). The next three steps are localized to the endoplasmic reticulum membrane. The enzyme 1-acyl-sn-glycerol-3-phosphate acyltransferase converts LPA into phosphatidic acid (1,2-diacyl-sn-glycerol 3-phosphate) by esterifying an acyl-group to the sn-2 position of the glycerol backbone. Next, phosphatidate phosphatase catalyzes the conversion of phosphatidic acid into diacylglycerol. Last, the enzyme diacylglycerol O-acyltransferase synthesizes triacylglycerol from diacylglycerol and a fatty acyl-CoA.

Reactions
1. NADH + Dihydroxyacetone phosphate + Hydrogen Ion => NAD + Glycerol 3-phosphate; catalysed by Glycerol-3-phosphate dehydrogenase [NAD(+)], cytoplasmic (gpdh-2)
2. Oleoyl-CoA + Glycerol 3-phosphate => Coenzyme A + LPA(18:1(9Z)/0:0); catalysed by Probable glycerol-3-phosphate acyltransferase, mitochondrial (acl-6)
3. Transport: LPA(18:1(9Z)/0:0) [Mitochondrial Outer Membrane] => LPA(18:1(9Z)/0:0) [Endoplasmic Reticulum Membrane]
4. Eicosanoyl-CoA + LPA(18:1(9Z)/0:0) => Coenzyme A + PA(18:1(9Z)/20:0); catalysed by Putative 1-acyl-sn-glycerol-3-phosphate acyltransferase acl-1 (acl-1)
5. Water + PA(18:1(9Z)/20:0) => DG(18:1(9Z)/20:0/0:0) + Phosphate; catalysed by LiPIN (Mammalian lipodystrophy associated) homolog (lpin-1)
6. DG(18:1(9Z)/20:0/0:0) + Dihomo-gamma-Linolenoyl-CoA => Coenzyme A + TG(18:1(9Z)/20:0/20:3(8Z,11Z,14Z)); catalysed by O-acyltransferase (mboa-2)

Linked pathways
Glycolysis via Dihydroxyacetone phosphate

Proteins
Probable glycerol-3-phosphate dehydrogenase 2 (gpdh-2, P34517); O-acyltransferase (mboa-2, Q9NCE1); LiPIN (Mammalian lipodystrophy associated) homolog (lpin-1, Q9XXT5); Putative 1-acyl-sn-glycerol-3-phosphate acyltransferase acl-1 (acl-1, Q93841); Probable glycerol-3-phosphate acyltransferase, mitochondrial (acl-6, Q22949)

Metabolites
Coenzyme A; DG(18:1(9Z)/20:0/0:0); Dihomo-gamma-Linolenoyl-CoA; Dihydroxyacetone phosphate; Eicosanoyl-CoA; Glycerol 3-phosphate; Hydrogen Ion; LPA(18:1(9Z)/0:0); NAD; NADH; Oleoyl-CoA; PA(18:1(9Z)/20:0); Phosphate; TG(18:1(9Z)/20:0/20:3(8Z,11Z,14Z)); Water